One subsystem of Paracoccus_denitrificans (SergioBordel/ModelParacoccus), a genome-scale metabolic model of Paracoccus denitrificans: 4 reactions and 6 genes.
The model file names no subsystems; reactions are grouped by the subsystem or pathway that their identifiers have in BiGG, VMH, KEGG or MetaCyc, so a group may be only a fragment of its pathway.

- H2O + Sucrose => D-Glucose + D-Fructose in the cytosol_0. sucrose glucohydrolase (EC 3.2.1.10, 3.2.1.20, 3.2.1.48), no gene assigned.
- NAD + Dulcose <=> NADH + H+ + D-Tagatose in the cytosol_0. Galactitol:NAD+ 2-oxidoreductase (EC 1.1.1.16), encoded by 6666666.653812.peg.5025.
- UDP-glucose <=> UDP-galactose in the cytosol_0. UDPglucose 4-epimerase (EC 5.1.3.2), encoded by 6666666.653812.peg.5207 or 6666666.653812.peg.2355 or 6666666.653812.peg.3662.
- ATP + 2-Dehydro-3-deoxy-D-galactonate <=> ADP + H+ + 2-Dehydro-3-deoxy-D-galactonate 6-phosphate in the cytosol_0. ATP:2-dehydro-3-deoxy-galactonokinase (EC 2.7.1.178, 2.7.1.58), encoded by 6666666.653812.peg.2829 or 6666666.653812.peg.5111.

Genes: 6666666.653812.peg.5025, 6666666.653812.peg.5207, 6666666.653812.peg.2355, 6666666.653812.peg.3662, 6666666.653812.peg.2829, 6666666.653812.peg.5111

Subsystem: Galactose metabolism